One subsystem of AAA028G02_SEED_model (joshamilton/Hamilton_acI_2017), a genome-scale metabolic model of an organism or community that the file does not name: 5 reactions and 5 genes.
The model file names no subsystems; reactions are grouped by the subsystem or pathway that their identifiers have in BiGG, VMH, KEGG or MetaCyc, so a group may be only a fragment of its pathway.

1. L-Malate glyoxylate-lyase (CoA-acetylating), EC 2.3.3.9
   H2O + Glyoxalate + Acetyl-CoA -> L-Malate + H+ + CoA  (cytosol_0)
   Genes: AAA028G02_CDS_2619

2. (S)-Malate:NADP+ oxidoreductase(oxaloacetate-decarboxylating), EC 4.1.1.3
   L-Malate + NADP -> Pyruvate + CO2 + NADPH  (cytosol_0)
   Genes: AAA028G02_CDS_1983

3. (S)-Lactate:ferricytochrome-c 2-oxidoreductase, EC 1.1.2.3
   L-Lactate + 2 Cytochrome c3+ <-> 2 H+ + Pyruvate + 2 Cytochrome c2+  (cytosol_0)
   Genes: AAA028G02_CDS_1556

4. S-(2-Hydroxyacyl)glutathione hydrolase, EC 3.1.2.6
   H2O + (R)-S-Lactoylglutathione -> H+ + GSH + D-Lactate  (cytosol_0)
   Genes: AAA028G02_CDS_2252

5. Orthophosphate:oxaloacetate carboxyl-lyase (phosphorylating), EC 4.1.1.31
   2 H+ + Oxaloacetate + Phosphate <-> H2O + CO2 + Phosphoenolpyruvate  (cytosol_0)
   Genes: AAA028G02_CDS_1799

Genes: AAA028G02_CDS_2619, AAA028G02_CDS_2252, AAA028G02_CDS_1983, AAA028G02_CDS_1799, AAA028G02_CDS_1556

Subsystem: Pyruvate metabolism